AGORA2 Actinomyces sp ph3: Folate metabolism
Organism: Actinomyces sp ph3
19 reactions and 12 genes.

1. 4-amino-4-deoxychorismate synthase (ADCS), EC 2.6.1.85
   chorismate + L-glutamine => 4-amino-4-deoxychorismate + L-glutamate  (cytosol)
   Genes: HGAS_RS01490

2. dihydrofolate synthase (DHFS), EC 6.3.2.12
   ATP + Dihydropteroate + L-glutamate => ADP + 7,8-Dihydrofolate + H+ + phosphate  (cytosol)
   Genes: HGAS_RS06930 and HGAS_RS06930

3. dihydrofolate reductase (DHFOR2), EC 1.5.1.3
   7,8-Dihydrofolate + NADP+ <=> Folate + NADPH  (cytosol)
   Genes: HGAS_RS01955

4. Dihydrofolate Reductase (DHFR), EC 1.5.1.3
   7,8-Dihydrofolate + H+ + NADPH <=> NADP+ + 5,6,7,8-Tetrahydrofolate  (cytosol)
   Genes: HGAS_RS01955

5. TetrahydrofolateL-glutamate gamma-ligase (ADP-forming) (FPGS_tm), EC 6.3.2.17
   ATP + L-glutamate + 5,6,7,8-Tetrahydrofolate => ADP + H+ + phosphate + Tetrahydrofolyl-[Glu](2)  (cytosol)
   Genes: HGAS_RS06930

6. Formate-Tetrahydrofolate Ligase (FTHFL), EC 6.3.2.17
   ATP + Formate + 5,6,7,8-Tetrahydrofolate => 10-Formyltetrahydrofolate + ADP + phosphate  (cytosol)
   Genes: HGAS_RS06450

7. Folylpolyglutamate Synthetase (10Fthf) (FPGS7), EC 6.3.2.17
   10-Formyltetrahydrofolate + ATP + 4 L-glutamate => 10-formyltetrahydrofolate-[Glu](5) + ADP + 3 H2O + H+ + phosphate  (cytosol)
   Genes: HGAS_RS06930 and HGAS_RS06930

8. Methenyltetrahydrofolate Cyclohydrolase (MTHFC), EC 3.5.4.9
   H2O + 5,10-Methenyltetrahydrofolate <=> 10-Formyltetrahydrofolate + H+  (cytosol)
   Genes: HGAS_RS02110

9. dihydropteroate synthase (DHPS), EC 2.5.1.15
   2-Amino-4-hydroxy-6-hydroxymethyl-7,8-dihydropteridine + 4-Aminobenzoate => Dihydropteroate + H2O  (cytosol)
   Genes: HGAS_RS05795 or HGAS_RS05800

10. aminomethyltransferase (FOMETR)
   5-formyltetrahydrofolate(2-) + H+ <=> H2O + 5,10-Methenyltetrahydrofolate  (cytosol)
   Genes: HGAS_RS02115

11. Methylenetetrahydrofolate Dehydrogenase (NADP) (MTHFD), EC 1.5.1.5
   5,10-Methylenetetrahydrofolate + NADP+ <=> 5,10-Methenyltetrahydrofolate + NADPH  (cytosol)
   Genes: HGAS_RS02110

12. 5-Formethyltetrahydrofolate Cyclo-Ligase (FTHFCL), EC 6.3.3.2
   5-formyltetrahydrofolate(2-) + ATP => ADP + 5,10-Methenyltetrahydrofolate + phosphate  (cytosol)
   Genes: HGAS_RS06540

13. 2-amino-4-hydroxy-6-hydroxymethyldihydropteridine diphosphokinase (HPPK), EC 2.7.6.3
   2-Amino-4-hydroxy-6-hydroxymethyl-7,8-dihydropteridine + ATP => 2-Amino-4-hydroxy-6-hydroxymethyl-7,8-dihydropteridine diphosphate + AMP + H+  (cytosol)
   Genes: HGAS_RS05800

14. dihydropteroate synthase (FOLD3), EC 2.5.1.15
   2-Amino-4-hydroxy-6-hydroxymethyl-7,8-dihydropteridine diphosphate + 4-Aminobenzoate => Dihydropteroate + Diphosphate  (cytosol)
   Genes: HGAS_RS05795 or HGAS_RS05800

15. methylenetetrahydrofolate reductase NADPH2 (METFR), EC 1.5.1.20
   5-Methyltetrahydrofolate + NADP+ <=> 2 H+ + 5,10-Methylenetetrahydrofolate + NADPH  (cytosol)
   Genes: HGAS_RS01180

16. GTP 7, 8-8, 9-Dihydrolase (r0120), EC 3.5.4.16
   GTP + H2O => Formamidopyrimidine nucleoside triphosphate  (cytosol)
   Genes: HGAS_RS05790

17. Formamidopyrimidine Nucleoside Triphosphate 7, 8-8, 9-Dihydrolase (r0775), EC 3.5.4.16
   Formamidopyrimidine nucleoside triphosphate + H2O => 2,5-Diaminopyrimidine nucleoside triphosphate + Formate + H+  (cytosol)
   Genes: HGAS_RS05790

18. GTP 7, 8-8, 9-Dihydrolase (r0777), EC 3.5.4.16
   2,5-Diaminopyrimidine nucleoside triphosphate => 2,5-Diamino-6-(5-triphosphoryl-3,4-trihydroxy-2-oxopentyl)- amino-4-oxopyrimidine  (cytosol)
   Genes: HGAS_RS05790

19. 2-Amino-4-Hydroxy-6- (Erythro-1, 2, 3-Trihydroxypropyl) Dihydropteridine Triphosphate 7, 8-8, 9-Dihydrolase (r0708), EC 3.5.4.16
   7,8-dihydroneopterin 3-triphosphate(4-) + H2O => 2,5-Diamino-6-(5-triphosphoryl-3,4-trihydroxy-2-oxopentyl)- amino-4-oxopyrimidine  (cytosol)
   Genes: HGAS_RS05790 or HGAS_RS06635